One subsystem of Generated from BioCyc Pathway/Genome Database (AgileBioFoundry/synelcyc), a genome-scale metabolic model of an organism or community that the file does not name: 4 reactions and 6 genes.

- H+ + alpha-D-glucopyranose 1-phosphate + dTTP → dTDP-alpha-D-glucose + diphosphate in the CCO-CYTOSOL. dTTP:alpha-D-glucose-1-phosphate thymidylyltransferase (EC 2.7.7.24), encoded by SYNPCC7942_2101.
- dTDP-alpha-D-glucose → H2O + dTDP-4-dehydro-6-deoxy-alpha-D-glucopyranose in the CCO-CYTOSOL. dTDPglucose 4,6-hydro-lyase (EC 4.2.1.46), encoded by (SYNPCC7942_2100) or (SYNPCC7942_1149).
- dTDP-4-dehydro-6-deoxy-alpha-D-glucopyranose → dTDP-4-dehydro-beta-L-rhamnose in the CCO-CYTOSOL. dTDP-4-dehydro-6-deoxy-D-glucose 3,5-epimerase (EC 5.1.3.13), encoded by (SYNPCC7942_0058) or (SYNPCC7942_2098).
- H+ + NADPH + dTDP-4-dehydro-beta-L-rhamnose → NADP+ + dTDP-beta-L-rhamnose in the CCO-CYTOSOL. dTDP-6-deoxy-L-mannose:NADP+ 4-oxidoreductase (EC 1.1.1.133), encoded by SYNPCC7942_2099.

Subsystem: DTDPRHAMSYN-PWY, OANTIGEN-PWY